Parabacteroides distasonis ATCC 8503 (maitevs/proyecto_redes): TETRAHYDROBIOPTERIN METABOLISM
Organism: Parabacteroides distasonis ATCC 8503
3 reactions and 1 gene.
The model file names no subsystems; reactions are grouped by the subsystem or pathway that their identifiers have in BiGG, VMH, KEGG or MetaCyc, so a group may be only a fragment of its pathway.

1. GTP 7, 8-8, 9-Dihydrolase, EC 3.5.4.16
   GTP + Water -> Formamidopyrimidine nucleoside triphosphate  (cytosol)
   Genes: 435591.18.peg.2733

2. 2-Amino-4-Hydroxy-6- (Erythro-1, 2, 3-Trihydroxypropyl) Dihydropteridine Triphosphate 7, 8-8, 9-Dihydrolase, EC 3.5.4.16
   7,8-dihydroneopterin 3-triphosphate(4-) + Water -> 2,5-Diamino-6-(5-triphosphoryl-3,4-trihydroxy-2-oxopentyl)- amino-4-oxopyrimidine  (cytosol)
   Genes: 435591.18.peg.2733

3. GTP 7, 8-8, 9-Dihydrolase, EC 3.5.4.16
   2,5-Diaminopyrimidine nucleoside triphosphate -> 2,5-Diamino-6-(5-triphosphoryl-3,4-trihydroxy-2-oxopentyl)- amino-4-oxopyrimidine  (cytosol)
   Genes: 435591.18.peg.2733